Biotin metabolism in Deferribacter desulfuricans (strain DSM 14783 / JCM 11476 / NBRC 101012 / SSM1)
Subsystem of Path2Models BMID000000142019, a genome-scale metabolic model of Deferribacter desulfuricans (strain DSM 14783 / JCM 11476 / NBRC 101012 / SSM1). It holds 17 reactions and 17 genes.
The model assigns no subsystems; reactions are grouped by the KEGG pathway of their KEGG reaction, so a group may be only a fragment of its pathway. Arrows are two-way because the pipeline did not curate directions.

- H(+) + AMP + Holo-[carboxylase] <-> biotinyl-5'-AMP + Apo-[carboxylase] in the intracellular. Biotinyl-5'-AMP:apo-[carboxylase] ligase (AMP-forming) (EC 6.3.4.10, 6.3.4.11, 6.3.4.15, 6.3.4.9), encoded by DEFDS_1563. KEGG R05145.
- H(+) + ATP + biotin <-> diphosphate(3-) + biotinyl-5'-AMP in the intracellular. biotin:CoA ligase (AMP-forming) (EC 6.2.1.11, 6.3.4.10, 6.3.4.11, 6.3.4.15, 6.3.4.9), encoded by DEFDS_1563. KEGG R01074.
- diphosphate(3-) + AMP + pimeloyl-CoA(5-) <-> CoA + pimelate(2-) + ATP in the intracellular. 6-Carboxyhyxanoate:CoA ligase (AMP-forming) (EC 6.2.1.14), encoded by MetaCyc_GJ90_1293_MONOMER. KEGG R03209.
- 3 H(+) + dethiobiotin(1-) + ADP + phosphate <-> 7,8-diaminononanoate cation + CO(2) + ATP in the intracellular. 7,8-Diaminononanoate:carbon-dioxide cyclo-ligase (EC 6.3.3.3), encoded by DEFDS_1298 or MetaCyc_GJ90_1290_MONOMER. KEGG R03182.
- H(+) + L-alanine zwitterion + pimeloyl-CoA(5-) <-> 8-amino-7-oxononanoic acid zwitterion + CoA + CO(2) in the intracellular. 6-Carboxyhexanoyl-CoA:L-alanine C-carboxyhexanoyltransferase (decarboxylating) (EC 2.3.1.47), encoded by DEFDS_1301 or MetaCyc_GJ90_1293_MONOMER or MetaCyc_GJ90_2167_MONOMER. KEGG R03210.
- 8-amino-7-oxononanoic acid zwitterion + S-adenosyl-L-methionine <-> 7,8-diaminononanoate cation + S-adenosyl-4-methylthio-2-oxobutanoate in the intracellular. S-Adenosyl-L-methionine:8-amino-7-oxononanoate aminotransferase (EC 2.6.1.62), encoded by DEFDS_1299 or MetaCyc_GJ90_1291_MONOMER. KEGG R03231.
- 8-amino-7-oxononanoic acid zwitterion + CO(2) + holo-[acyl-carrier protein] <-> Pimelyl-[acyl-carrier protein] + L-alanine zwitterion in the intracellular. RXN-11484.c (EC 2.3.1.47), encoded by DEFDS_1301. KEGG R10124.
- CO(2) + holo-[acyl-carrier protein] + 3-Ketopimeloyl-[acp] methyl ester <-> carboxyacetyl-[acyl-carrier protein] + Glutaryl-[acp] methyl ester in the intracellular. glutaryl-[acp]-methyl-ester:malonyl-[acyl-carrier protein] C-acyltransferase (decarboxylating) (EC 2.3.1.179, 2.3.1.41), encoded by DEFDS_0154. KEGG R10119.
- H(+) + NADPH + Enoylglutaryl-[acp] methyl ester <-> NADP(+) + Glutaryl-[acp] methyl ester in the intracellular. glutaryl-[acp]-methyl-ester:NADP+ oxidoreductase (EC 1.3.1.10), encoded by DEFDS_1807. KEGG R10118.
- H(+) + NADPH + 3-Ketoglutaryl-[acp] methyl ester <-> NADP(+) + 3-Hydroxyglutaryl-[acp] methyl ester in the intracellular. 3-hydroxyglutaryl-[acp]-methyl-ester:NADP+ oxidoreductase (EC 1.1.1.100), encoded by DEFDS_0152 or DEFDS_0372 or DEFDS_0704 or DEFDS_2183. KEGG R10116.
- H2O + Enoylglutaryl-[acp] methyl ester <-> 3-Hydroxyglutaryl-[acp] methyl ester in the intracellular. 3-hydroxyglutaryl-[acp]-methyl-ester hydro-lyase (EC 4.2.1.59), encoded by DEFDS_0107. KEGG R10117.
- H(+) + NADPH + 3-Ketopimeloyl-[acp] methyl ester <-> NADP(+) + 3-Hydroxypimeloyl-[acp] methyl ester in the intracellular. 3-hydroxypimeloyl-[acp]-methyl-ester:NADP+ oxidoreductase (EC 1.1.1.100), encoded by DEFDS_0152 or DEFDS_0372 or DEFDS_0704 or DEFDS_2183. KEGG R10120.
- H2O + Enoylpimeloyl-[acp] methyl ester <-> 3-Hydroxypimeloyl-[acp] methyl ester in the intracellular. 3-hydroxypimeloyl-[acp]-methyl-ester hydro-lyase (EC 4.2.1.59), encoded by DEFDS_0107. KEGG R10121.
- H(+) + NADPH + Enoylpimeloyl-[acp] methyl ester <-> Pimelyl-[acyl-carrier protein] methyl ester + NADP(+) in the intracellular. pimelyl-[acyl-carrier protein]-methyl-ester:NADP+ oxidoreductase (EC 1.3.1.10), encoded by DEFDS_1807. KEGG R10122.
- H(+) + S-adenosyl-L-homocysteine + Malonyl-[acp] methyl ester <-> S-adenosyl-L-methionine + carboxyacetyl-[acyl-carrier protein] in the intracellular. S-adenosyl-L-methionine:malonyl-CoA O-methyltransferase (EC 2.1.1.197), encoded by DEFDS_1303. KEGG R09543.
- 2 H(+) + dethiobiotin(1-) + 2 S-adenosyl-L-methionine + 2 e(-) + a sulfur acceptor <-> biotin + 2 5'-deoxyadenosine + 2 L-methionine zwitterion in the intracellular. dethiobiotin:sulfur sulfurtransferase (EC 2.8.1.6), encoded by DEFDS_1300. KEGG R01078.
- CO(2) + holo-[acyl-carrier protein] + 3-Ketoglutaryl-[acp] methyl ester <-> carboxyacetyl-[acyl-carrier protein] + Malonyl-[acp] methyl ester in the intracellular. malonyl-[acyl-carrier protein]-methyl-ester:malonyl-[acyl-carrier protein] C-acyltransferase (EC 2.3.1.179, 2.3.1.41), encoded by DEFDS_0154. KEGG R10115.

Genes: DEFDS_1563, DEFDS_1300, DEFDS_1298, MetaCyc_GJ90_1290_MONOMER, DEFDS_1299, MetaCyc_GJ90_1291_MONOMER, DEFDS_1301, MetaCyc_GJ90_1293_MONOMER, MetaCyc_GJ90_2167_MONOMER, DEFDS_1303, DEFDS_0152, DEFDS_0372, DEFDS_0704, DEFDS_2183, DEFDS_0107, DEFDS_1807, DEFDS_0154